34105.52 (emmamglass/PATHGENN): Reactions with no subsystem
Organism: Streptobacillus moniliformis
61 reactions and 39 genes.
Identifiers like smf:Smon_0612 are KEGG genes, often of other species, which seem to stand in for this genome's matching genes.

1. Monocarboxylic acid amide amidohydrolase, EC 3.5.1.4
   Monocarboxylic acid amide + H2O ⇌ Carboxylic acid + NH3  (cytosol)
   Genes: smf:Smon_0612 or lagg:B0E33_10030

2. [enzyme]-S-sulfanylcysteine:tRNA-uridine sulfurtransferase(ATP-hydrolysing), EC 2.8.1.4
   tRNA uridine + C15812 + ATP ⇌ tRNA containing s2U + AMP + C15811 + PPi  (cytosol)
   Genes: smf:Smon_0856

3. N-Acetylmuramoyl-Ala amidohydrolase, EC 3.5.1.28
   N-Acetylmuramoyl-Ala + H2O ⇌ N-Acetyl-D-muramoate + L-Alanine  (cytosol)
   Genes: asb:RATSFB_0177 or smf:Smon_0714 or cth:Cthe_0605 or btn:BTF1_32901 or roc:HF520_02550

4. Protein biosynthesis
   0.5 L-Isoleucine + 0.5 L-Leucine + 0.5 L-Lysine + 0.25 L-Proline + 0.05 L-Tryptophan + 0.5 L-Valine + 0.5 L-Alanine + 0.25 L-Arginine + 0.5 L-Asparagine + 0.5 L-Aspartate + 0.05 L-Cysteine + 0.25 L-Glutamine + 0.5 L-Glutamate + 0.5 Glycine + 0.05 L-Histidine + 0.25 L-Methionine + 0.5 L-Phenylalanine + 0.5 L-Serine + 0.5 L-Threonine + 0.25 L-Tyrosine + H2O + 20 ATP → Protein biosynthesis + 20 ADP + 20 Phosphate  (cytosol)

5. Biomass Reaction
   0.4 Protein biosynthesis + 0.15 RNA transcription + 0.05 DNA replication + 0.05 Lipid + 0.2 Cofactor Pool + 20 H2O + 20 ATP → Biomass + 20 ADP + 20 Phosphate  (cytosol)

6. 3'(2'),5'-BISPHOSPHATE-NUCLEOTIDASE-RXN, EC 3.1.3.7
   Adenosine 3-5-bisphosphate + H2O → Phosphate + AMP  (cytosol)
   Genes: brm:Bmur_0318 or dat:HRM2_10850 or smf:Smon_0983

7. ATP:adenylylsulfate 3'-phosphotransferase, EC 2.7.1.25
   Adenylylselenate + ATP ⇌ 3'-Phosphoadenylylselenate + ADP + H+  (cytosol)
   Genes: pmob:HG718_01310 or aol:S58_11700 or ahu:A6A40_03165 or ctyk:CTK_C12920 or boi:BLM15_06860

8. Dihydrolipoamide Dehydrogenase, EC 1.8.1.4
   Dihydrolipoamide + NAD ⇌ Lipoamide + NADH + H+  (cytosol)
   Genes: smf:Smon_1215

9. PYRUVATEDECARB-RXN, EC 1.2.4.1
   Pyruvate + H+ + Lipoamide → CO2 + S-Acetyldihydrolipoamide  (cytosol)
   Genes: smf:Smon_1218 or smf:Smon_1217

10. Cyanoglycoside glucohydrolase, EC 3.2.1.21
   Cyanoglycoside + H2O ⇌ Cyanohydrin + D-Glucose  (cytosol)
   Genes: noa:BKM31_32915

11. precorrin-6Y C5,15-methyltransferase (decarboxylating), EC 2.1.1.132
   Cobalt-precorrin 6B + 2 S-Adenosyl-L-methionine ⇌ Cobalt-precorrin 8 + CO2 + 2 S-Adenosyl-homocysteine + H+  (cytosol)
   Genes: ful:C4N20_15065

12. Acetaldehyde oxime hydro-lyase, EC 4.99.1.5
   Aldoxime ⇌ R-CN + H2O  (cytosol)
   Genes: noh:G5V57_16060

13. glutathione-disulfide reductase, EC 1.8.1.7
   NADH + H+ + Oxidized glutathione ⇌ NAD + 2 GSH  (cytosol)
   Genes: llm:llmg_2331

14. CTP:tRNA cytidylyltransferase, EC 2.7.7.72
   tRNA with a 3' cytidine + CTP ⇌ tRNA with a 3' CC + PPi + H+  (cytosol)
   Genes: smf:Smon_0852

15. ATP:tRNA adenylyltransferase, EC 2.7.7.72
   tRNA with a 3' CC + ATP ⇌ tRNA with a 3' CCA end + PPi + H+  (cytosol)
   Genes: smf:Smon_0852

16. Alpha-Amylase, Amy3, Putative / 1,4-Alpha-D-Glucan Glucanohydrolase, Putative, EC 3.2.1.1
   Starch ⇌ Dextrin  (cytosol)
   Genes: smf:Smon_1342

17. dTDPglucose 4-epimerase, EC 5.1.3.2
   dTDPglucose ⇌ dTDP-galactose  (cytosol)
   Genes: smf:Smon_0322

18. Pled, EC 2.7.7.65
   2 GTP ⇌ cdiGMP + 2 PPi + 2 H+  (cytosol)
   Genes: sur:STAUR_4495 or nap:C3L23_05350

19. 2-dehydro-L-idonate:NADP+ 5-oxidoreductase, EC 1.1.1.274
   2-Dehydro-D-galactonate + NADP ⇌ 2,5-diketo-D-gluconate + NADPH + H+  (cytosol)
   Genes: mesp:C1M53_31145 or amyb:BKN51_05695

20. Atp:L-Selenomethione S-Adenosyltransferase, EC 2.5.1.6
   Selenomethionine + H2O + ATP ⇌ Se-Adenosylselenomethionine + Phosphate + PPi + H+  (cytosol)
   Genes: smf:Smon_0415

21. Purine-Nucleoside:Phosphate Ribosyltransferase, EC 2.4.2.1
   Purine + Ribose 1-phosphate → Nebularine + Phosphate  (cytosol)
   Genes: smf:Smon_0510 or smf:Smon_0760

22. tRNA-guanine:queuine tRNA-ribosyltransferase, EC 2.4.2.29
   Base Q + tRNA guanine ⇌ tRNA queuine + Guanine  (cytosol)
   Genes: psf:PSE_3210 or smf:Smon_0820

23. ATP:N-acetyl-D-glucosamine 1-phosphotransferase, EC 2.7.1.162
   ATP + N-Acetyl-beta-D-glucosamine ⇌ 2-acetamido-2-deoxy-1-O-phosphonato-alpha-D-glucopyranose + ADP + H+  (cytosol)
   Genes: sgn:SGRA_0649

24. 6-Phospho-Beta-D-Glucosyl-(1->4)-D-Glucose 6-Phosphoglucohydrolase, EC 3.2.1.86
   cellobiose 6-phoshate + H2O ⇌ beta-D-Glucose + beta-D-Glucose 6-phosphate  (cytosol)
   Genes: smf:Smon_1352 or smf:Smon_0202

25. RNA transcription
   0.5 CTP + 0.5 UTP + 2 ATP + 0.5 GTP + H2O → RNA transcription + 2 ADP + 2 Phosphate + PPi  (cytosol)

26. RXN-10033
   5-Dehydroquinate + NH3 + H+ → ABEE + 4 H2O  (cytosol)

27. Cofactor Pool
   0.005 Pyridoxol + 0.005 Mn2+ + 0.005 Mg + 0.005 Na+ + 0.005 Ca2+ + 0.005 BIOT + 0.005 PAN + 0.005 Folate + 0.005 Nicotinamide + 0.005 ABEE + 0.005 Riboflavin + 0.005 Thiamin + 0.005 Co2+ + 0.005 Fe2+ + 0.005 K+ + 0.005 Cl- + 0.005 Acetyl-CoA + 0.0005 CoA + 0.0005 FAD + 0.005 NAD + 0.005 NADH + 0.005 NADP + 0.005 NADPH + 0.005 ATP + 0.005 ADP + 0.5 Phosphate + 0.005 PPi + 0.005 GTP + 0.005 GDP → Cofactor Pool  (cytosol)

28. Glycerol-3-Phosphate: Acyl-Coa Acyltransferase (16:0), EC 2.3.1.15
   H+ + Glycerol-3-phosphate + Palmitoyl-CoA → 1-hexadecanoyl-sn-glycerol 3-phosphate + CoA  (cytosol)

29. palmitoyl-1-acylglycerol-3-phosphate O-acyltransferase, EC 2.3.1.51
   Palmitoyl-CoA + 1-hexadecanoyl-sn-glycerol 3-phosphate → CoA + 1,2-dihexadecanoyl-sn-glycerol 3-phosphate  (cytosol)

30. CDP-diacylglycerol synthetase (n-C16:0), EC 2.7.7.41
   1,2-dihexadecanoyl-sn-glycerol 3-phosphate + CTP → CDP-1,2-dihexadecanoylglycerol + PPi + H+  (cytosol)

31. Phosphatidylglycerol synthase (n-C16:0), EC 2.7.8.5
   Glycerol-3-phosphate + CDP-1,2-dihexadecanoylglycerol → CMP + Phosphatidylglycerophosphate dihexadecanoyl  (cytosol)

32. Lipid composition
   0.005 Phosphatidylglycerophosphate dihexadecanoyl + 0.005 Phosphatidylglycerol dioctadecanoyl + 0.005 Diglucosyl-1,2 dimyristoylglycerol + 0.005 Phosphatidylglycerophosphate ditetradecanoyl + 0.005 Diglucosyl-1,2 dipalmitoylglycerol + 0.005 Monoglucosyl-1,2 dipalmitoylglycerol + 0.005 Monoglucosyl-1,2 dimyristoylglycerol → Lipid  (cytosol)

33. Phosphatidate phosphatase (n-C16:0), EC 3.1.3.4
   H2O + 1,2-dihexadecanoyl-sn-glycerol 3-phosphate → Phosphate + H+ + 1,2-Diacyl-sn-glycerol dihexadecanoyl  (cytosol)

34. palmitoyl-UDP-glucosyltransferase (monoglucosyl)
   1,2-Diacyl-sn-glycerol dihexadecanoyl + UDP-glucose → Monoglucosyl-1,2 dipalmitoylglycerol + UDP  (cytosol)

35. palmitoyl-UDP-glucosyltransferase (diglucosyl)
   UDP-glucose + Monoglucosyl-1,2 dipalmitoylglycerol → Diglucosyl-1,2 dipalmitoylglycerol + UDP  (cytosol)

36. 4-amino-2-methyl-5-phosphomethylpyrimidine synthetase
   H2O + AIR → 2 Formate + 4 H+ + 4-Amino-5-phosphomethyl-2-methylpyrimidine  (cytosol)

37. Acetyl-Phosphate Ammonia:Thioredoxin Disulfide Oxidoreductase(Glycine-Forming), EC 1.21.4.2
   H2O + NH3 + Acetylphosphate + trdox → Phosphate + Glycine + H+ + trdrd  (cytosol)

38. L Glutamate Ferredoxin Oxidoreductase Transaminating
   10 2-Oxoglutarate + 10 L-Glutamine + 20 H+ + 7 Reducedferredoxin → 20 L-Glutamate + 7 Oxidizedferredoxin  (cytosol)

39. Hydrogen-sulfide:ferredoxin oxidoreductase, EC 1.8.7.1
   7 H+ + Selenite + 6 Reducedferredoxin ⇌ 3 H2O + Selenide + 6 Oxidizedferredoxin  (cytosol)
   Genes: pmx:PERMA_0517

40. Hydrogen selenide:NADP+ oxidoreductase, EC 1.8.1.2
   3 H2O + 3 NADPH + Selenide → 3 NADP + 10 H+ + Selenite  (cytosol)

41. Proline dehydrogenase
   H2O + FAD + L-Proline → L-Glutamate5-semialdehyde + FADH2  (cytosol)

42. DNA replication
   dATP + 0.5 dCTP + TTP + 0.5 dGTP + 4 ATP + H2O → DNA replication + 4 ADP + 4 Phosphate + PPi  (cytosol)

43. acetyl-CoA carboxylase carboxyl transferase subunit alpha
   H2O + ATP + CO2 + Acetyl-CoA → ADP + Phosphate + 2 H+ + Malonyl-CoA  (cytosol)

44. b-ketoacyl synthetase (n-C14:0)
   12 NADPH + Acetyl-CoA + 17 H+ + 6 Malonyl-CoA → 5 H2O + 12 NADP + 7 CoA + 6 CO2 + Myristic acid  (cytosol)

45. Myristate-[Acyl-Carrier-Protein] Ligase, EC 6.2.1.20
   Myristic acid + ATP + ACP → Myristoyl-ACP + PPi + AMP + H+  (cytosol)

46. 1-tetradecanoyl-sn-glycerol 3-phosphate O-acyltransferase (n-C14:0), EC 2.3.1.51
   1-tetradecanoyl-sn-glycerol 3-phosphate + H+ + Myristoyl-ACP → 1,2-ditetradecanoyl-sn-glycerol 3-phosphate + ACP  (cytosol)

47. long-chain-fatty-acid-[acyl-carrier-protein] ligase (14:0), EC 6.2.1.20
   ATP + Myristic acid + ACP → PPi + AMP + H+ + Myristoyl-ACP  (cytosol)

48. rxn40554_c, EC 2.3.1.15
   Myristoyl-ACP + Glycerol-3-phosphate → ACP + 1-tetradecanoyl-sn-glycerol 3-phosphate  (cytosol)

49. Phosphatidate phosphatase (n-C14:0), EC 3.1.3.4
   1,2-ditetradecanoyl-sn-glycerol 3-phosphate + H2O → 1,2-Diacyl-sn-glycerol ditetradecanoyl + Phosphate + H+  (cytosol)

50. myristoyl-UDP-glucosyltransferase (monoglucosyl)
   UDP-glucose + 1,2-Diacyl-sn-glycerol ditetradecanoyl → Monoglucosyl-1,2 dimyristoylglycerol + UDP  (cytosol)

51. myristoyl-UDP-glucosyltransferase (diglucosyl)
   UDP-glucose + Monoglucosyl-1,2 dimyristoylglycerol → UDP + Diglucosyl-1,2 dimyristoylglycerol  (cytosol)

52. CDP-diacylglycerol synthetase (n-C14:0), EC 2.7.7.41
   CTP + 1,2-ditetradecanoyl-sn-glycerol 3-phosphate → PPi + H+ + CDP-1,2-ditetradecanoylglycerol  (cytosol)

53. Phosphatidylglycerol synthase (n-C14:0), EC 2.7.8.5
   CDP-1,2-ditetradecanoylglycerol + Glycerol-3-phosphate → Phosphatidylglycerophosphate ditetradecanoyl + CMP  (cytosol)

54. fatty-acyl-CoA synthase (n-C18:0CoA)
   2 NADPH + 3 H+ + Malonyl-CoA + Palmitoyl-CoA → H2O + 2 NADP + CoA + CO2 + strcoa  (cytosol)

55. stearoyl-1-acylglycerol-3-phosphate O-acyltransferase, EC 2.3.1.51
   H+ + strcoa + 1-octadecanoyl-sn-glycerol 3-phosphate → CoA + 1,2-dioctadecanoyl-sn-glycerol 3-phosphate  (cytosol)

56. CDP-diacylglycerol synthetase (n-C18:0), EC 2.7.7.41
   1,2-dioctadecanoyl-sn-glycerol 3-phosphate + CTP → CDP-1,2-dioctadecanoylglycerol + PPi + H+  (cytosol)

57. Phosphatidylglycerol synthase (n-C18:0), EC 2.7.8.5
   Glycerol-3-phosphate + CDP-1,2-dioctadecanoylglycerol → Phosphatidylglycerophosphate dioctadecanoyl + CMP  (cytosol)

58. phosphatidylglycerol phosphate phosphatase (n-C18:0), EC 3.1.3.27
   H2O + Phosphatidylglycerophosphate dioctadecanoyl → Phosphate + H+ + Phosphatidylglycerol dioctadecanoyl  (cytosol)

59. FA_Synth
   H2O + 7 ATP + 14 NADPH + 8 Acetyl-CoA + 6 H+ → 14 NADP + 7 ADP + 7 Phosphate + 8 CoA + Palmitate  (cytosol)

60. thiazole phosphate synthesis
   ATP + L-Tyrosine + L-Cysteine + 1-deoxy-D-xylulose5-phosphate → 4-Hydroxy-benzylalcohol + H2O + CO2 + PPi + AMP + L-Alanine + 2 H+ + 4-Methyl-5--2-phosphoethyl-thiazole  (cytosol)

61. 4-hydroxy-benzyl-alcohol dehydrogenase
   4-Hydroxy-benzylalcohol + NAD → NADH + H+ + p-Hydroxybenzaldehyde  (cytosol)